One subsystem of Gut microbiome atlas model msp_0042, a genome-scale metabolic model of Coprococcus eutactus 2 (metagenomic species pangenome msp_0042): 5 reactions.
The model file names no subsystems; reactions are grouped by the subsystem or pathway that their identifiers have in BiGG, VMH, KEGG or MetaCyc, so a group may be only a fragment of its pathway.

1. rxn03646, EC 5.5.1.19
   Lycopene => gamma-Carotene  (cytosol)

2. rxn07372
   gamma-Carotene => 4 H+ + Chlorobactene  (cytosol)

3. rxn11574, EC 5.5.1.19
   gamma-Carotene => beta-Carotene  (cytosol)

4. rxn07647
   beta-Carotene => 4 H+ + beta-Isorenieratene  (cytosol)

5. rxn07648
   beta-Isorenieratene => 4 H+ + Isorenieratene  (cytosol)

Subsystem: Carotenoid biosynthesis